Propanoate metabolism in Salmonella enterica subsp enterica serovar Agona str 23 F 01
Subsystem of AGORA2 Salmonella enterica subsp enterica serovar Agona str 23 F 01, a genome-scale metabolic model of Salmonella enterica subsp enterica serovar Agona str 23 F 01, version 2.01. It holds 16 reactions and 35 genes.

reaction | equation | compartment | EC | gene rule | PMID
12PPDSDH: S Propane 1 2 diol dehydratase | (S)-propane-1,2-diol => H2O + Propanal | cytosol | 4.2.1.28 | (SA23_RS20375 or WP_001256899.1) or (WP_001090597.1 or SA23_RS20385) or (WP_000405048.1 or SA23_RS20380) | -
2HBO: 2-Hydroxybutyrate:NAD+ Oxidoreductase | 2-Hydroxybutyrate + NAD+ <=> 2-Oxobutanoate + H+ + NADH | cytosol | 1.1.1.27 | SA23_RS22615 | -
OBTFL: 2-Oxobutanoate formate lyase | 2-Oxobutanoate + CoA => Formate + Propanoyl-CoA | cytosol | 2.3.1.54 | (SA23_RS24780 or SA23_RS18050 or SA23_RS15985) or SA23_RS24780 | -
MCITS: 2-Methylcitrate Synthase | H2O + Oxaloacetate + Propanoyl-CoA => 2-methylcitrate(3-) + CoA + H+ | cytosol | 2.3.3.5 | (WP_000132749.1 or SA23_RS17620) or SA23_RS15190 | -
MCITD: 2-methylcitrate dehydratase | 2-methylcitrate(3-) => (Z)-but-2-ene-1,2,3-tricarboxylate + H2O | cytosol | 4.2.1.79 | WP_000107078.1 or SA23_RS17615 | -
MICITD: 2-methylisocitrate dehydratase | (Z)-but-2-ene-1,2,3-tricarboxylate + H2O => (2S,3R)-3-hydroxybutane-1,2,3-tricarboxylate | cytosol | 4.2.1.99 | - | -
MCITL2: methylisocitrate lyase | (2S,3R)-3-hydroxybutane-1,2,3-tricarboxylate <=> Pyruvate + Succinate | cytosol | 4.1.3.30 | SA23_RS17625 | -
MALCOAPYRCT: Malonyl CoA pyruvate carboxytransferase | Malonyl-CoA + Pyruvate <=> Acetyl-CoA + Oxaloacetate | cytosol | - | SA23_RS25805 | -
PYRCT: S 2 Methyl 3 oxopropanoyl CoA pyruvate carboxyltransferase | (S)-methylmalonyl-CoA(5-) + Pyruvate <=> Oxaloacetate + Propanoyl-CoA | cytosol | - | SA23_RS25805 | -
PTA2: Phosphate acetyltransferase | phosphate + Propanoyl-CoA => CoA + Propanoyl phosphate | cytosol | 2.3.1.8 | WP_000086692.1 or SA23_RS19640 | -
PPAKr: Propionate kinase | ADP + Propanoyl phosphate <=> ATP + Propionate | cytosol | 2.7.2.1 | (SA23_RS24785 or WP_000095689.1 or SA23_RS19635) or (WP_000120647.1 or SA23_RS24785 or WP_001001854.1) or SA23_RS20460 or (WP_001001854.1 or SA23_RS24785 or WP_000120647.1) | -
ACCOAL: Acetate Coenzyme A Ligase (ADP-Forming) | ATP + CoA + Propionate => ADP + phosphate + Propanoyl-CoA | cytosol | 6.2.1.13 | (SA23_RS23665 or WP_000083877.1) and (SA23_RS17610 or WP_000010212.1) | -
ACS2: Acetyl Coenzyme A Synthase (Propionate) | ATP + CoA + Propionate => AMP + Propanoyl-CoA + Diphosphate | cytosol | 6.2.1.17 | SA23_RS17610 or WP_000010212.1 | -
3HPPD: 3-Hydroxypropionate Dehydrogenase | 3-hydroxypropionate + NAD+ <=> H+ + 3-oxopropanoate + NADH | cytosol | 1.1.1.59 | SA23_RS21570 | -
MMSAD5: 3-Oxopropanoate:NADP+ oxidoreductase (decarboxylating, CoA-acetylating) | CoA + 3-oxopropanoate + NADP+ <=> H+ + Malonyl-CoA + NADPH | cytosol | - | SA23_RS10775 or WP_001289141.1 or WP_000799940.1 | -
AACOAT: Acetoacetyl Coenzyme A:Acetate Coa-Transferase | Acetoacetate + ATP + CoA => Acetoacetyl-CoA + AMP + Diphosphate | cytosol | 6.2.1.16 | unknown gene and (WP_001532413.1 or SA23_RS14460) | -

Genes: SA23_RS20375, WP_001256899.1, WP_001090597.1, SA23_RS20385, WP_000405048.1, SA23_RS20380, SA23_RS22615, SA23_RS21570, WP_001532413.1, SA23_RS14460, SA23_RS23665, WP_000083877.1, SA23_RS17610, WP_000010212.1, SA23_RS25805, WP_000107078.1, SA23_RS17615, SA23_RS17625, WP_000132749.1, SA23_RS17620, SA23_RS15190, SA23_RS10775, WP_001289141.1, WP_000799940.1, SA23_RS24780, SA23_RS18050, SA23_RS15985, SA23_RS24785, WP_000095689.1, SA23_RS19635, WP_000120647.1, WP_001001854.1, SA23_RS20460, WP_000086692.1, SA23_RS19640